Organism: Mus musculus
Category: Metabolic
Propagated by homology from PW038449

Description:
A triglyceride (TG, triacylglycerol, TAG, or triacylglyceride) is an ester derived from glycerol and three fatty acids. Triglycerides are the main constituents of body fat in humans and other animals, as well as vegetable fat. They are also present in the blood to enable the bidirectional transference of adipose fat and blood glucose from the liver, and are a major component of human skin oils. (Wikipedia) De novo biosynthesis of triglycerides is also known as the phosphatidic acid pathway, and it is mainly associated with the liver and adipose tissue. All membrane-localized enzymes are coloured dark green in the image. First, dihydroxyacetone phosphate (or glycerone phosphate) from glycolysis is used by the cytosolic enzyme glycerol-3-phosphate dehydrogenase [NAD(+)] to synthesize sn-glycerol 3-phosphate. Second, the mitochondrial outer membrane enzyme glycerol-3-phosphate acyltransferase esterifies an acyl-group to the sn-1 position of sn-glycerol 3-phosphate to form 1-acyl-sn-glycerol 3-phosphate (lysophosphatidic acid or LPA). The next three steps are localized to the endoplasmic reticulum membrane. The enzyme 1-acyl-sn-glycerol-3-phosphate acyltransferase converts LPA into phosphatidic acid (1,2-diacyl-sn-glycerol 3-phosphate) by esterifying an acyl-group to the sn-2 position of the glycerol backbone. Next, magnesium-dependent phosphatidate phosphatase catalyzes the conversion of phosphatidic acid into diacylglycerol. Last, the enzyme diacylglycerol O-acyltransferase synthesizes triacylglycerol from diacylglycerol and a fatty acyl-CoA.

Reactions among these elements:
1. Dihydroxyacetone phosphate + NADH => Glycerol 3-phosphate + NAD; catalysed by Glycerol-3-phosphate dehydrogenase [NAD(+)], cytoplasmic (Gpd1)
2. Octanoyl-CoA + Glycerol 3-phosphate => Coenzyme A + LysoPA(8:0/0:0); catalysed by Glycerol-3-phosphate acyltransferase (Gpam)
3. LysoPA(8:0/0:0) + Isotridecanoyl-CoA => Coenzyme A + PA(8:0/i-13:0); catalysed by 1-Acyl-sn-glycerol-3-phosphate acyltransferase (Agpat2)
4. PA(8:0/i-13:0) + Water => DG(8:0/i-13:0/0:0) + Phosphate; catalysed by Phosphatidate phosphatase (Lpin1)
5. DG(8:0/i-13:0/0:0) + Decanoyl-CoA => TG(8:0/i-13:0/10:0) + Coenzyme A; catalysed by Diacylglycerol O-acyltransferase

Proteins:
Glycerol-3-phosphate dehydrogenase [NAD(+)], cytoplasmic (Gpd1, P13707)

Metabolites:
Coenzyme A; Decanoyl-CoA; DG(8:0/i-13:0/0:0); Dihydroxyacetone phosphate; Glycerol 3-phosphate; Hydrogen Ion; Isotridecanoyl-CoA; LysoPA(8:0/0:0); NAD; NADH; Octanoyl-CoA; PA(8:0/i-13:0); Phosphate; TG(8:0/i-13:0/10:0); Water

Pathway: De Novo Triacylglycerol Biosynthesis TG(8:0/i-13:0/10:0) (PW147570)